Nucleotide metabolism - Clostridium chauvoei
KEGG pathway cchv01232
Organism: Clostridium chauvoei (Prokaryotes > Bacteria > Clostridia > Clostridium)
Genes are placed on KEGG's reference pathway by orthology. The organism may not use every step.
Class: Pathway map

## Guanine ribonucleotide biosynthesis, IMP => GDP,GTP (module M00050, partly present)
Step 1: IMP => Xanthosine 5'-phosphate. IMP + NAD+ + H2O <=> Xanthosine 5'-phosphate + NADH + H+ (R01130, EC 1.1.1.205). Catalysed by IMP dehydrogenase: BTM20_12580.
Step 2: Xanthosine 5'-phosphate => GMP. ATP + Xanthosine 5'-phosphate + Ammonia <=> AMP + Diphosphate + GMP (R01230, EC 6.3.5.2). Catalysed by GMP synthase (glutamine-hydrolysing): BTM20_12575. Alternatively: ATP + Xanthosine 5'-phosphate + L-Glutamine + H2O <=> AMP + Diphosphate + GMP + L-Glutamate (R01231, EC 6.3.5.2). Catalysed by GMP synthase (glutamine-hydrolysing): BTM20_12575.
Step 3: GMP <=> GDP. ATP + GMP <=> ADP + GDP (R00332, EC 2.7.4.8). Catalysed by guanylate kinase: BTM20_06545.
Step 4: GDP <=> GTP. Reaction R00330. No gene is listed for this step.

## Deoxyribonucleotide biosynthesis, ADP/GDP/CDP/UDP => dATP/dGTP/dCTP/dUTP (module M00053, partly present)
Step 1: ADP => dADP. dADP + Thioredoxin disulfide + H2O <=> Thioredoxin + ADP (R02017, EC 1.17.4.1). Catalysed by ribonucleoside-diphosphate reductase alpha chain: BTM20_01375; ribonucleoside-diphosphate reductase beta chain: BTM20_01380.
Step 2: dADP <=> dATP. Reaction R01137. No gene is listed for this step.
Step 3: New starting compound: GDP => dGDP. dGDP + Thioredoxin disulfide + H2O <=> GDP + Thioredoxin (R02019, EC 1.17.4.1). Catalysed by ribonucleoside-diphosphate reductase alpha chain: BTM20_01375; ribonucleoside-diphosphate reductase beta chain: BTM20_01380.
Step 4: dGDP <=> dGTP. Reaction R01857. No gene is listed for this step.
Step 5: New starting compound: CDP => dCDP. dCDP + Thioredoxin disulfide + H2O <=> Thioredoxin + CDP (R02024, EC 1.17.4.1). Catalysed by ribonucleoside-diphosphate reductase alpha chain: BTM20_01375; ribonucleoside-diphosphate reductase beta chain: BTM20_01380.
Step 6: dCDP <=> dCTP. Reaction R02326. No gene is listed for this step.
Step 7: New starting compound: UDP <=> dUDP. dUDP + Thioredoxin disulfide + H2O <=> Thioredoxin + UDP (R02018, EC 1.17.4.1). Catalysed by ribonucleoside-diphosphate reductase alpha chain: BTM20_01375; ribonucleoside-diphosphate reductase beta chain: BTM20_01380.
Step 8: dUDP <=> dUTP. Reaction R02331. No gene is listed for this step.

## Pyrimidine deoxyribonucleotide biosynthesis, UDP => dTTP (module M00938, partly present)
Step 1: UDP <=> dUDP. Reaction R02018 (BTM20_01375, BTM20_01380), as in step 7 of module M00053.
Step 2: dUDP <=> dUTP. Reaction R02331. No gene is listed for this step.
Step 3: dUTP => dUMP. dUTP + H2O <=> dUMP + Diphosphate (R02100, EC 3.6.1.23). Catalysed by dUTP diphosphatase: BTM20_04715.
Step 4: dUMP => dTMP. dUMP + 5,10-Methylenetetrahydrofolate <=> Dihydrofolate + dTMP (R02101, EC 2.1.1.45). Catalysed by thymidylate synthase: BTM20_13015.
Step 5: dTMP => dTDP. ATP + dTMP <=> ADP + dTDP (R02094, EC 2.7.4.9). Catalysed by dTMP kinase: BTM20_00950.
Step 6: dTDP <=> dTTP. Reaction R02093. No gene is listed for this step.

## Adenine ribonucleotide degradation, AMP => Urate (module M00958, partly present)
Step 1: AMP => IMP. Reaction R00181. No gene is listed for this step.
Step 2: IMP => Inosine. IMP + H2O <=> Inosine + Orthophosphate (R01126, EC 3.1.3.5). Catalysed by 2',3'-cyclic-nucleotide 2'-phosphodiesterase / 3'-nucleotidase / 5'-nucleotidase: BTM20_09830.
Step 3: From the substrate of step 1: AMP => Adenosine. AMP + H2O <=> Adenosine + Orthophosphate (R00183, EC 3.1.3.5). Catalysed by 2',3'-cyclic-nucleotide 2'-phosphodiesterase / 3'-nucleotidase / 5'-nucleotidase: BTM20_09830.
Step 4: Adenosine => Inosine. Adenosine + H2O <=> Inosine + Ammonia (R01560, EC 3.5.4.4). Catalysed by adenosine deaminase: BTM20_01465; purine-nucleoside/S-methyl-5'-thioadenosine phosphorylase / adenosine deaminase: BTM20_06460.
Step 5: Inosine <=> Hypoxanthine. Inosine + Orthophosphate <=> Hypoxanthine + alpha-D-Ribose 1-phosphate (R01863, EC 2.4.2.1). Catalysed by purine-nucleoside phosphorylase: BTM20_00670; purine-nucleoside phosphorylase: BTM20_08625; purine-nucleoside/S-methyl-5'-thioadenosine phosphorylase / adenosine deaminase: BTM20_06460.
Step 6: Hypoxanthine => Xanthine. Reaction R01768 or R01769. No gene is listed for this step.
Step 7: Xanthine => Urate. Reaction R02103 or R02107. No gene is listed for this step.

## Adenine ribonucleotide biosynthesis, IMP => ADP,ATP (module M00049, partly present)
Step 1: IMP => N6-(1,2-Dicarboxyethyl)-AMP. GTP + IMP + L-Aspartate <=> GDP + Orthophosphate + N6-(1,2-Dicarboxyethyl)-AMP (R01135, EC 6.3.4.4). Catalysed by adenylosuccinate synthase: BTM20_13335.
Step 2: N6-(1,2-Dicarboxyethyl)-AMP => AMP. N6-(1,2-Dicarboxyethyl)-AMP <=> Fumarate + AMP (R01083, EC 4.3.2.2). Catalysed by adenylosuccinate lyase: BTM20_06960.
Step 3: AMP <=> ADP. ATP + AMP <=> 2 ADP (R00127, EC 2.7.4.3). Catalysed by adenylate kinase: BTM20_01265.
Step 4: ADP <=> ATP. Reaction R00331. No gene is listed for this step.

## Pyrimidine ribonucleotide biosynthesis, UMP => UDP/UTP,CDP/CTP (module M00052, partly present)
Step 1: UMP <=> UDP. ATP + UMP <=> ADP + UDP (R00158, EC 2.7.4.22). Catalysed by uridylate kinase: BTM20_06795.
Step 2: UDP <=> UTP. Reaction R00156. No gene is listed for this step.
Step 3: UTP => CTP. ATP + UTP + Ammonia <=> ADP + Orthophosphate + CTP (R00571, EC 6.3.4.2). Catalysed by CTP synthase: BTM20_12190. Alternatively: ATP + UTP + L-Glutamine + H2O <=> ADP + Orthophosphate + CTP + L-Glutamate (R00573, EC 6.3.4.2). Catalysed by CTP synthase: BTM20_12190.
Step 4: CTP <=> CDP. Reaction R00570. No gene is listed for this step.

## Guanine ribonucleotide degradation, GMP => Urate (module M00959, partly present)
Step 1: GMP => Guanosine. GMP + H2O <=> Guanosine + Orthophosphate (R01227, EC 3.1.3.5). Catalysed by 2',3'-cyclic-nucleotide 2'-phosphodiesterase / 3'-nucleotidase / 5'-nucleotidase: BTM20_09830.
Step 2: Guanosine <=> Guanine. Guanosine + Orthophosphate <=> Guanine + alpha-D-Ribose 1-phosphate (R02147, EC 2.4.2.1). Catalysed by purine-nucleoside phosphorylase: BTM20_00670; purine-nucleoside phosphorylase: BTM20_08625; purine-nucleoside/S-methyl-5'-thioadenosine phosphorylase / adenosine deaminase: BTM20_06460.
Step 3: Guanine => Xanthine. Reaction R01676. No gene is listed for this step.
Step 4: Xanthine => Urate. Reaction R02103 or R02107. No gene is listed for this step.

## Further reactions
- Adenine <=> AMP. AMP + Diphosphate <=> Adenine + 5-Phospho-alpha-D-ribose 1-diphosphate (R00190, EC 2.4.2.7). Catalysed by adenine phosphoribosyltransferase: BTM20_08855.
- Hypoxanthine => IMP. IMP + Diphosphate <=> Hypoxanthine + 5-Phospho-alpha-D-ribose 1-diphosphate (R01132, EC 2.4.2.8). Catalysed by hypoxanthine phosphoribosyltransferase: BTM20_00820, BTM20_09045.
- dGTP => Deoxyguanosine. dGTP + H2O <=> Deoxyguanosine + Triphosphate (R01856, EC 3.1.5.1). Catalysed by dGTPase: BTM20_05460.
- dGMP => Deoxyguanosine. dGMP + H2O <=> Deoxyguanosine + Orthophosphate (R01968, EC 3.1.3.5). Catalysed by 2',3'-cyclic-nucleotide 2'-phosphodiesterase / 3'-nucleotidase / 5'-nucleotidase: BTM20_09830.
- Deoxyguanosine <=> Guanine. Deoxyguanosine + Orthophosphate <=> Guanine + 2-Deoxy-D-ribose 1-phosphate (R01969, EC 2.4.2.1). Catalysed by purine-nucleoside phosphorylase: BTM20_00670; purine-nucleoside phosphorylase: BTM20_08625.
- Guanine => GMP. GMP + Diphosphate <=> Guanine + 5-Phospho-alpha-D-ribose 1-diphosphate (R01229, EC 2.4.2.22, 2.4.2.8). Catalysed by hypoxanthine phosphoribosyltransferase: BTM20_00820, BTM20_09045; xanthine phosphoribosyltransferase: BTM20_00620.
- dGMP <=> dGDP. ATP + dGMP <=> ADP + dGDP (R02090, EC 2.7.4.8). Catalysed by guanylate kinase: BTM20_06545.
- Cytosine => Uracil. Cytosine + H2O <=> Uracil + Ammonia (R00974, EC 3.5.4.1). Catalysed by cytosine/creatinine deaminase: BTM20_11570.
- Uracil => UMP. UMP + Diphosphate <=> Uracil + 5-Phospho-alpha-D-ribose 1-diphosphate (R00966, EC 2.4.2.9). Catalysed by uracil phosphoribosyltransferase: BTM20_12135; pyrimidine operon attenuation protein / uracil phosphoribosyltransferase: BTM20_08155.
- UMP => Uridine. UMP + H2O <=> Uridine + Orthophosphate (R00963, EC 3.1.3.5). Catalysed by 2',3'-cyclic-nucleotide 2'-phosphodiesterase / 3'-nucleotidase / 5'-nucleotidase: BTM20_09830.
- Uridine => UMP. ATP + Uridine <=> ADP + UMP (R00964, EC 2.7.1.48). Catalysed by uridine kinase: BTM20_06410, BTM20_11540.
- Uridine => UMP. GTP + Uridine <=> GDP + UMP (R00968, EC 2.7.1.48). Catalysed by uridine kinase: BTM20_06410, BTM20_11540.
- Uridine <=> Uracil. Uridine + Orthophosphate <=> Uracil + alpha-D-Ribose 1-phosphate (R01876, EC 2.4.2.2). Catalysed by pyrimidine-nucleoside phosphorylase: deoA (BTM20_07915).
- CMP => Cytidine. CMP + H2O <=> Cytidine + Orthophosphate (R00511, EC 3.1.3.5). Catalysed by 2',3'-cyclic-nucleotide 2'-phosphodiesterase / 3'-nucleotidase / 5'-nucleotidase: BTM20_09830.
- Cytidine => CMP. ATP + Cytidine <=> ADP + CMP (R00513, EC 2.7.1.48). Catalysed by uridine kinase: BTM20_06410, BTM20_11540.
- CMP <=> CDP. ATP + CMP <=> ADP + CDP (R00512, EC 2.7.4.25). Catalysed by CMP/dCMP kinase: BTM20_07510.
- Cytidine => CMP. GTP + Cytidine <=> GDP + CMP (R00517, EC 2.7.1.48). Catalysed by uridine kinase: BTM20_06410, BTM20_11540.
- Cytidine => Uridine. Cytidine + H2O <=> Uridine + Ammonia (R01878, EC 3.5.4.5). Catalysed by cytidine deaminase: BTM20_05425.
- Cytidine <=> Cytosine. Cytidine + Orthophosphate <=> Cytosine + alpha-D-Ribose 1-phosphate (R02296, EC 2.4.2.2). Catalysed by pyrimidine-nucleoside phosphorylase: deoA.
- dCMP => dUMP. dCMP + H2O <=> dUMP + Ammonia (R01663, EC 3.5.4.12). Catalysed by dCMP deaminase: BTM20_12130.
- dUMP => dUDP. ATP + dUMP <=> ADP + dUDP (R02098, EC 2.7.4.9). Catalysed by dTMP kinase: BTM20_00950.
- dUMP => Deoxyuridine. dUMP + H2O <=> Deoxyuridine + Orthophosphate (R02102, EC 3.1.3.5). Catalysed by 2',3'-cyclic-nucleotide 2'-phosphodiesterase / 3'-nucleotidase / 5'-nucleotidase: BTM20_09830.
- Deoxyuridine => dUMP. ATP + Deoxyuridine <=> ADP + dUMP (R02099, EC 2.7.1.21). Catalysed by thymidine kinase: BTM20_12170.
- dCMP => Deoxycytidine. dCMP + H2O <=> Deoxycytidine + Orthophosphate (R01664, EC 3.1.3.5). Catalysed by 2',3'-cyclic-nucleotide 2'-phosphodiesterase / 3'-nucleotidase / 5'-nucleotidase: BTM20_09830.
- dCMP <=> dCDP. ATP + dCMP <=> ADP + dCDP (R01665, EC 2.7.4.25). Catalysed by CMP/dCMP kinase: BTM20_07510.
- Deoxycytidine => Deoxyuridine. Deoxycytidine + H2O <=> Deoxyuridine + Ammonia (R02485, EC 3.5.4.5). Catalysed by cytidine deaminase: BTM20_05425.
- dTMP => Thymidine. dTMP + H2O <=> Thymidine + Orthophosphate (R01569, EC 3.1.3.5). Catalysed by 2',3'-cyclic-nucleotide 2'-phosphodiesterase / 3'-nucleotidase / 5'-nucleotidase: BTM20_09830.
- Thymidine => dTMP. ATP + Thymidine <=> ADP + dTMP (R01567, EC 2.7.1.21). Catalysed by thymidine kinase: BTM20_12170.
- Thymidine <=> Thymine. Thymidine + Orthophosphate <=> Thymine + 2-Deoxy-D-ribose 1-phosphate (R01570, EC 2.4.2.2). Catalysed by pyrimidine-nucleoside phosphorylase: deoA.
- dTTP => dTMP. dTTP + H2O <=> dTMP + Diphosphate (R11323, EC 3.6.1.-). Catalysed by nucleoside triphosphate pyrophosphatase: BTM20_11760.
- Adenosine <=> Adenine. Adenosine + Orthophosphate <=> Adenine + alpha-D-Ribose 1-phosphate (R01561, EC 2.4.2.1). Catalysed by purine-nucleoside phosphorylase: BTM20_00670; purine-nucleoside phosphorylase: BTM20_08625; purine-nucleoside/S-methyl-5'-thioadenosine phosphorylase / adenosine deaminase: BTM20_06460.
- Xanthine => Xanthosine 5'-phosphate. Xanthosine 5'-phosphate + Diphosphate <=> Xanthine + 5-Phospho-alpha-D-ribose 1-diphosphate (R02142, EC 2.4.2.22, 2.4.2.8). Catalysed by hypoxanthine phosphoribosyltransferase: BTM20_00820, BTM20_09045; xanthine phosphoribosyltransferase: BTM20_00620.
- Xanthosine 5'-phosphate => Xanthosine. Xanthosine 5'-phosphate + H2O <=> Xanthosine + Orthophosphate (R02719, EC 3.1.3.5). Catalysed by 2',3'-cyclic-nucleotide 2'-phosphodiesterase / 3'-nucleotidase / 5'-nucleotidase: BTM20_09830.
- Xanthosine <=> Xanthine. Xanthosine + Orthophosphate <=> Xanthine + alpha-D-Ribose 1-phosphate (R02297, EC 2.4.2.1). Catalysed by purine-nucleoside phosphorylase: BTM20_00670; purine-nucleoside phosphorylase: BTM20_08625.
- ATP => dATP. ATP + Formate <=> dATP + CO2 + H2O (R11634, EC 1.1.98.6). Catalysed by ribonucleoside-triphosphate reductase (formate): BTM20_00610.
- GTP => dGTP. GTP + Formate <=> dGTP + CO2 + H2O (R11633, EC 1.1.98.6). Catalysed by ribonucleoside-triphosphate reductase (formate): BTM20_00610.
- UTP => UMP. UTP + H2O <=> UMP + Diphosphate (R00662, EC 3.6.1.-). Catalysed by nucleoside triphosphate pyrophosphatase: BTM20_11760.
- UTP => dUTP. UTP + Formate <=> dUTP + CO2 + H2O (R11635, EC 1.1.98.6). Catalysed by ribonucleoside-triphosphate reductase (formate): BTM20_00610.
- CTP => CMP. CTP + H2O <=> CMP + Diphosphate (R00515, EC 3.6.1.-). Catalysed by nucleoside triphosphate pyrophosphatase: BTM20_11760.
- CTP => dCTP. CTP + Formate <=> dCTP + CO2 + H2O (R11636, EC 1.1.98.6). Catalysed by ribonucleoside-triphosphate reductase (formate): BTM20_00610.
- XTP => Xanthosine 5'-phosphate. XTP + H2O <=> Xanthosine 5'-phosphate + Diphosphate (R02720, EC 3.6.1.66). Catalysed by XTP/dITP diphosphohydrolase: BTM20_12505.
- dITP => 2'-Deoxyinosine 5'-phosphate. dITP + H2O <=> 2'-Deoxyinosine 5'-phosphate + Diphosphate (R03531, EC 3.6.1.66). Catalysed by XTP/dITP diphosphohydrolase: BTM20_12505.
- 2'-Deoxyinosine 5'-phosphate => Deoxyinosine. 2'-Deoxyinosine 5'-phosphate + H2O <=> Deoxyinosine + Orthophosphate (R12958, EC 3.1.3.5). Catalysed by 2',3'-cyclic-nucleotide 2'-phosphodiesterase / 3'-nucleotidase / 5'-nucleotidase: BTM20_09830.
- Deoxyinosine <=> Hypoxanthine. Deoxyinosine + Orthophosphate <=> Hypoxanthine + 2-Deoxy-D-ribose 1-phosphate (R02748, EC 2.4.2.1). Catalysed by purine-nucleoside phosphorylase: BTM20_00670; purine-nucleoside phosphorylase: BTM20_08625.
- dAMP <=> dADP. ATP + dAMP <=> ADP + dADP (R01547, EC 2.7.4.3). Catalysed by adenylate kinase: BTM20_01265.
- dAMP => Deoxyadenosine. dAMP + H2O <=> Deoxyadenosine + Orthophosphate (R02088, EC 3.1.3.5). Catalysed by 2',3'-cyclic-nucleotide 2'-phosphodiesterase / 3'-nucleotidase / 5'-nucleotidase: BTM20_09830.
- Deoxyadenosine => Deoxyinosine. Deoxyadenosine + H2O <=> Deoxyinosine + Ammonia (R02556, EC 3.5.4.4). Catalysed by adenosine deaminase: BTM20_01465.
- Deoxyadenosine <=> Adenine. Deoxyadenosine + Orthophosphate <=> Adenine + 2-Deoxy-D-ribose 1-phosphate (R02557, EC 2.4.2.1). Catalysed by purine-nucleoside phosphorylase: BTM20_00670; purine-nucleoside phosphorylase: BTM20_08625.
